Purine metabolism in an organism or community that the file does not name
Subsystem of bin35.mdl (vicru93/Community-scale-metabolic-modelling-in-AD), a genome-scale metabolic model of an organism or community that the file does not name. It holds 49 reactions and 66 genes.
The model file names no subsystems; reactions are grouped by the subsystem or pathway that their identifiers have in BiGG, VMH, KEGG or MetaCyc, so a group may be only a fragment of its pathway.

- ATP + AMP + H+ <-> 2 ADP in the cytosol. ATP:AMP phosphotransferase (EC 2.7.4.3), encoded by bin35_IDBA_re-assembly_contigs.fa_assembly.RAST.CDS.897 and bin35_IDBA_re-assembly_contigs.fa_assembly.RAST.CDS.897_mRNA.
- H2O + H+ + Adenine -> NH3 + HYXN in the cytosol. Adenine aminohydrolase (EC 3.5.4.2), encoded by bin35_IDBA_re-assembly_contigs.fa_assembly.RAST.CDS.95 and bin35_IDBA_re-assembly_contigs.fa_assembly.RAST.CDS.95_mRNA.
- H2O + NAD + HYXN -> NADH + H+ + XAN in the cytosol. hypoxanthine:NAD+ oxidoreductase (EC 1.17.1.4), no gene assigned.
- PRPP + XAN -> PPi + H+ + XMP in the cytosol. XMP:pyrophosphate phosphoribosyltransferase (EC 2.4.2.8, 2.4.2.22), encoded by bin35_IDBA_re-assembly_contigs.fa_assembly.RAST.CDS.962 and bin35_IDBA_re-assembly_contigs.fa_assembly.RAST.CDS.543 and bin35_IDBA_re-assembly_contigs.fa_assembly.RAST.CDS.962_mRNA and bin35_IDBA_re-assembly_contigs.fa_assembly.RAST.CDS.543_mRNA.
- H2O + ATP + L-Glutamine + XMP -> PPi + AMP + L-Glutamate + 3 H+ + GMP in the cytosol. Xanthosine-5'-phosphate:L-glutamine amido-ligase (AMP-forming) (EC 6.3.5.2), encoded by (bin35_IDBA_re-assembly_contigs.fa_assembly.RAST.CDS.956_mRNA and bin35_IDBA_re-assembly_contigs.fa_assembly.RAST.CDS.956 and bin35_IDBA_re-assembly_contigs.fa_assembly.RAST.CDS.1600_mRNA and bin35_IDBA_re-assembly_contigs.fa_assembly.RAST.CDS.1600) or (bin35_IDBA_re-assembly_contigs.fa_assembly.RAST.CDS.2380_mRNA and bin35_IDBA_re-assembly_contigs.fa_assembly.RAST.CDS.2380).
- H2O + GMP -> Phosphate + Guanosine in the cytosol. Guanosine 5'-monophosphate phosphohydrolase (EC 3.1.3.5), encoded by bin35_IDBA_re-assembly_contigs.fa_assembly.RAST.CDS.2535 and bin35_IDBA_re-assembly_contigs.fa_assembly.RAST.CDS.2535_mRNA and bin35_IDBA_re-assembly_contigs.fa_assembly.RAST.CDS.650 and bin35_IDBA_re-assembly_contigs.fa_assembly.RAST.CDS.650_mRNA.
- ATP + Guanosine -> ADP + H+ + GMP in the cytosol. ATP:guanosine 5'-phosphotransferase (EC 2.7.1.73), encoded by bin35_IDBA_re-assembly_contigs.fa_assembly.RAST.CDS.272.
- H2O + XMP -> Phosphate + Xanthosine in the cytosol. Xanthosine 5'-phosphate phosphohydrolase (EC 3.1.3.5), encoded by bin35_IDBA_re-assembly_contigs.fa_assembly.RAST.CDS.2535 and bin35_IDBA_re-assembly_contigs.fa_assembly.RAST.CDS.2535_mRNA and bin35_IDBA_re-assembly_contigs.fa_assembly.RAST.CDS.650 and bin35_IDBA_re-assembly_contigs.fa_assembly.RAST.CDS.650_mRNA.
- GTP + trdrd -> H2O + dGTP + trdox in the cytosol. 2'-Deoxyguanosine 5'-triphosphate:oxydized-thioredoxin 2'-oxidoreductase (EC 1.17.4.2), encoded by bin35_IDBA_re-assembly_contigs.fa_assembly.RAST.CDS.1401 and bin35_IDBA_re-assembly_contigs.fa_assembly.RAST.CDS.1401_mRNA.
- Pyruvate + dGTP <-> Phosphoenolpyruvate + H+ + dGDP in the cytosol. dGTP:pyruvate 2-O-phosphotransferase (EC 2.7.1.40), encoded by bin35_IDBA_re-assembly_contigs.fa_assembly.RAST.CDS.2987_mRNA and bin35_IDBA_re-assembly_contigs.fa_assembly.RAST.CDS.2987.
- Pyruvate + dATP <-> Phosphoenolpyruvate + H+ + dADP in the cytosol. dATP:pyruvate 2-O-phosphotransferase (EC 2.7.1.40), encoded by bin35_IDBA_re-assembly_contigs.fa_assembly.RAST.CDS.2987_mRNA and bin35_IDBA_re-assembly_contigs.fa_assembly.RAST.CDS.2987.
- ATP + H+ + dAMP <-> ADP + dADP in the cytosol. ATP:dAMP phosphotransferase (EC 2.7.4.11, 2.7.4.3), encoded by bin35_IDBA_re-assembly_contigs.fa_assembly.RAST.CDS.897 and bin35_IDBA_re-assembly_contigs.fa_assembly.RAST.CDS.897_mRNA.
- ATP + dADP <-> ADP + dATP in the cytosol. ATP:dADP phosphotransferase (EC 2.7.4.6), encoded by bin35_IDBA_re-assembly_contigs.fa_assembly.RAST.CDS.760_mRNA and bin35_IDBA_re-assembly_contigs.fa_assembly.RAST.CDS.760.
- ATP + dGDP <-> ADP + dGTP in the cytosol. ATP:dGDP phosphotransferase (EC 2.7.4.6), encoded by bin35_IDBA_re-assembly_contigs.fa_assembly.RAST.CDS.760_mRNA and bin35_IDBA_re-assembly_contigs.fa_assembly.RAST.CDS.760.
- H2O + dGTP -> PPi + 2 H+ + dGMP in the cytosol. 2'-Deoxyguanosine 5'-triphosphate diphosphohydrolase (EC 3.6.1.-, 3.6.1.19), encoded by bin35_IDBA_re-assembly_contigs.fa_assembly.RAST.CDS.3616_mRNA and bin35_IDBA_re-assembly_contigs.fa_assembly.RAST.CDS.3616.
- H2O + dGMP -> Phosphate + Deoxyguanosine in the cytosol. 2'-Deoxyguanosine 5'-monophosphate phosphohydrolase (EC 3.1.3.5), encoded by bin35_IDBA_re-assembly_contigs.fa_assembly.RAST.CDS.2535 and bin35_IDBA_re-assembly_contigs.fa_assembly.RAST.CDS.2535_mRNA and bin35_IDBA_re-assembly_contigs.fa_assembly.RAST.CDS.650 and bin35_IDBA_re-assembly_contigs.fa_assembly.RAST.CDS.650_mRNA.
- ATP + GDP <-> ADP + GTP in the cytosol. ATP:GDP phosphotransferase (EC 2.7.4.6), encoded by bin35_IDBA_re-assembly_contigs.fa_assembly.RAST.CDS.760_mRNA and bin35_IDBA_re-assembly_contigs.fa_assembly.RAST.CDS.760.
- 5-phosphoribosyl-5-carboxyaminoimidazole <-> 5'-Phosphoribosyl-4-carboxy-5-aminoimidazole in the cytosol. 5-carboxyamino-1-(5-phospho-D-ribosyl)imidazole carboxymutase (EC 5.4.99.18), encoded by bin35_IDBA_re-assembly_contigs.fa_assembly.RAST.CDS.275_mRNA and bin35_IDBA_re-assembly_contigs.fa_assembly.RAST.CDS.275.
- ATP + L-Aspartate + 5'-Phosphoribosyl-4-carboxy-5-aminoimidazole -> ADP + Phosphate + H+ + SAICAR in the cytosol. 1-(5-Phosphoribosyl)-5-amino-4-carboxyimidazole:L-aspartate ligase (ADP-forming) (EC 6.3.2.6), encoded by bin35_IDBA_re-assembly_contigs.fa_assembly.RAST.CDS.1674_mRNA and bin35_IDBA_re-assembly_contigs.fa_assembly.RAST.CDS.1674.
- SAICAR <-> H+ + Fumarate + AICAR in the cytosol. 1-(5'-Phosphoribosyl)-5-amino-4-(N-succinocarboxamide)-imidazole AMP-lyase (EC 4.3.2.2), encoded by bin35_IDBA_re-assembly_contigs.fa_assembly.RAST.CDS.466.
- Adenylosuccinate <-> AMP + Fumarate in the cytosol. N6-(1,2-dicarboxyethyl)AMP AMP-lyase (fumarate-forming) (EC 4.3.2.2), encoded by bin35_IDBA_re-assembly_contigs.fa_assembly.RAST.CDS.466 or bin35_IDBA_re-assembly_contigs.fa_assembly.RAST.CDS.466.
- PPi + H+ + AICAR <-> PRPP + 5-Amino-4-imidazolecarboxyamide in the cytosol. 1-(5'-Phosphoribosyl)-5-amino-4-imidazolecarboxamide:pyrophosphate phosphoribosyltransferase (EC 2.4.2.7), encoded by bin35_IDBA_re-assembly_contigs.fa_assembly.RAST.CDS.2622_mRNA and bin35_IDBA_re-assembly_contigs.fa_assembly.RAST.CDS.2622.
- PRPP + Adenine -> PPi + AMP + H+ in the cytosol. AMP:diphosphate phospho-D-ribosyltransferase (EC 2.4.2.8, 2.4.2.7), encoded by bin35_IDBA_re-assembly_contigs.fa_assembly.RAST.CDS.2622_mRNA and bin35_IDBA_re-assembly_contigs.fa_assembly.RAST.CDS.2622.
- H2O + L-Glutamine + PRPP -> PPi + L-Glutamate + H+ + 5-Phosphoribosylamine in the cytosol. 5-phosphoribosylamine:diphosphate phospho-alpha-D-ribosyltransferase (glutamate-amidating) (EC 2.4.2.14), encoded by bin35_IDBA_re-assembly_contigs.fa_assembly.RAST.CDS.2409_mRNA and bin35_IDBA_re-assembly_contigs.fa_assembly.RAST.CDS.2409.
- ATP + Glycine + 5-Phosphoribosylamine -> ADP + Phosphate + H+ + GAR in the cytosol. 5-Phospho-D-ribosylamine:glycine ligase (ADP-forming) (EC 6.3.4.13), encoded by bin35_IDBA_re-assembly_contigs.fa_assembly.RAST.CDS.2616 and bin35_IDBA_re-assembly_contigs.fa_assembly.RAST.CDS.2616_mRNA.
- 10-Formyltetrahydrofolate + GAR <-> H+ + Tetrahydrofolate + N-Formyl-GAR in the cytosol. 10-Formyltetrahydrofolate:5'-phosphoribosylglycinamide formyltransferase (EC 2.1.2.2), encoded by bin35_IDBA_re-assembly_contigs.fa_assembly.RAST.CDS.388_mRNA and bin35_IDBA_re-assembly_contigs.fa_assembly.RAST.CDS.388.
- 10-Formyltetrahydrofolate + AICAR <-> Tetrahydrofolate + FAICAR in the cytosol. 10-Formyltetrahydrofolate:5'-phosphoribosyl-5-amino-4-imidazolecarboxamide formyltransferase (EC 2.1.2.3), encoded by bin35_IDBA_re-assembly_contigs.fa_assembly.RAST.CDS.1316.
- H2O + IMP <-> FAICAR in the cytosol. IMP 1,2-hydrolase (decyclizing) (EC 2.1.2.3, 3.5.4.10), encoded by bin35_IDBA_re-assembly_contigs.fa_assembly.RAST.CDS.1316.
- H2O + ATP + L-Glutamine + N-Formyl-GAR -> ADP + Phosphate + L-Glutamate + H+ + 5'-Phosphoribosylformylglycinamidine in the cytosol. 5'-Phosphoribosylformylglycinamide:L-glutamine amido-ligase (ADP-forming) (EC 6.3.5.3), encoded by bin35_IDBA_re-assembly_contigs.fa_assembly.RAST.CDS.2301 and bin35_IDBA_re-assembly_contigs.fa_assembly.RAST.CDS.2302_mRNA and bin35_IDBA_re-assembly_contigs.fa_assembly.RAST.CDS.2302 and bin35_IDBA_re-assembly_contigs.fa_assembly.RAST.CDS.294 and bin35_IDBA_re-assembly_contigs.fa_assembly.RAST.CDS.1682 and bin35_IDBA_re-assembly_contigs.fa_assembly.RAST.CDS.2301_mRNA and bin35_IDBA_re-assembly_contigs.fa_assembly.RAST.CDS.1682_mRNA and bin35_IDBA_re-assembly_contigs.fa_assembly.RAST.CDS.294_mRNA.
- ATP + 5'-Phosphoribosylformylglycinamidine -> ADP + Phosphate + H+ + AIR in the cytosol. 2-(Formamido)-N1-(5-phosphoribosyl)acetamidine cyclo-ligase (ADP-forming) (EC 6.3.3.1), encoded by bin35_IDBA_re-assembly_contigs.fa_assembly.RAST.CDS.1882 and bin35_IDBA_re-assembly_contigs.fa_assembly.RAST.CDS.1882_mRNA.
- PRPP + Guanine -> PPi + H+ + GMP in the cytosol. GMP:diphosphate 5-phospho-alpha-D-ribosyltransferase (EC 2.4.2.8, 2.4.2.7, 2.4.2.22), encoded by bin35_IDBA_re-assembly_contigs.fa_assembly.RAST.CDS.962 and bin35_IDBA_re-assembly_contigs.fa_assembly.RAST.CDS.543 and bin35_IDBA_re-assembly_contigs.fa_assembly.RAST.CDS.962_mRNA and bin35_IDBA_re-assembly_contigs.fa_assembly.RAST.CDS.543_mRNA.
- ATP + IDP <-> ADP + ITP in the cytosol. ATP:IDP phosphotransferase (EC 2.7.4.6), encoded by bin35_IDBA_re-assembly_contigs.fa_assembly.RAST.CDS.760_mRNA and bin35_IDBA_re-assembly_contigs.fa_assembly.RAST.CDS.760.
- H2O + ADPribose -> AMP + 2 H+ + ribose-5-phosphate in the cytosol. ADPribose ribophosphohydrolase (EC 3.6.1.21, 3.6.1.-, 3.6.1.53, 3.6.1.13), encoded by bin35_IDBA_re-assembly_contigs.fa_assembly.RAST.CDS.1752_mRNA and bin35_IDBA_re-assembly_contigs.fa_assembly.RAST.CDS.1752.
- Pyruvate + GTP -> GDP + Phosphoenolpyruvate + H+ in the cytosol. GTP:pyruvate 2-O-phosphotransferase (EC 2.7.1.40), encoded by bin35_IDBA_re-assembly_contigs.fa_assembly.RAST.CDS.2987_mRNA and bin35_IDBA_re-assembly_contigs.fa_assembly.RAST.CDS.2987.
- ATP -> PPi + H+ + cAMP in the cytosol. ATP diphosphate-lyase (cyclizing; 3',5'-cyclic-AMP-forming) (EC 4.6.1.1), encoded by bin35_IDBA_re-assembly_contigs.fa_assembly.RAST.CDS.303 and bin35_IDBA_re-assembly_contigs.fa_assembly.RAST.CDS.303_mRNA.
- H2O + cAMP <-> AMP + H+ in the cytosol. Adenosine 3',5'-phosphate 5'-nucleotidohydrolase (EC 3.1.4.53, 3.1.4.17), encoded by bin35_IDBA_re-assembly_contigs.fa_assembly.RAST.CDS.544 and bin35_IDBA_re-assembly_contigs.fa_assembly.RAST.CDS.544_mRNA.
- H2O + GTP -> Phosphate + GDP + H+ in the cytosol. GTP phosphohydrolase (vesicle-releasing) (EC 3.6.5.2, 3.6.5.3, 3.6.1.5, 3.6.5.1, 3.6.5.4, 3.6.5.5, 3.6.1.15, 3.6.5.6), encoded by bin35_IDBA_re-assembly_contigs.fa_assembly.RAST.CDS.3443_mRNA and bin35_IDBA_re-assembly_contigs.fa_assembly.RAST.CDS.3443.
- H2O + dAMP -> Phosphate + Deoxyadenosine in the cytosol. 2'-Deoxyadenosine 5'-monophosphate phosphohydrolase (EC 3.1.3.5), encoded by bin35_IDBA_re-assembly_contigs.fa_assembly.RAST.CDS.2535 and bin35_IDBA_re-assembly_contigs.fa_assembly.RAST.CDS.2535_mRNA and bin35_IDBA_re-assembly_contigs.fa_assembly.RAST.CDS.650 and bin35_IDBA_re-assembly_contigs.fa_assembly.RAST.CDS.650_mRNA.
- H2O + GTP -> PPi + 2 H+ + GMP in the cytosol. GTP diphosphohydrolase (diphosphate-forming) (EC 3.6.1.8, 3.6.1.19), encoded by bin35_IDBA_re-assembly_contigs.fa_assembly.RAST.CDS.3616_mRNA and bin35_IDBA_re-assembly_contigs.fa_assembly.RAST.CDS.3616.
- GDP + trdrd -> H2O + dGDP + trdox in the cytosol. 2'-Deoxyguanosine 5'-diphosphate:oxidized-thioredoxin 2'-oxidoreductase (EC 1.17.4.1), encoded by bin35_IDBA_re-assembly_contigs.fa_assembly.RAST.CDS.378 and bin35_IDBA_re-assembly_contigs.fa_assembly.RAST.CDS.1320 and bin35_IDBA_re-assembly_contigs.fa_assembly.RAST.CDS.1636.
- H2O + ATP -> PPi + AMP + 2 H+ in the cytosol. ATP diphosphohydrolase (diphosphate-forming) (EC 3.6.1.8), encoded by bin35_IDBA_re-assembly_contigs.fa_assembly.RAST.CDS.3616_mRNA and bin35_IDBA_re-assembly_contigs.fa_assembly.RAST.CDS.3616.
- H2O + H+ + Guanine -> NH3 + XAN in the cytosol. Guanine aminohydrolase (EC 3.5.4.3), encoded by bin35_IDBA_re-assembly_contigs.fa_assembly.RAST.CDS.1791 and bin35_IDBA_re-assembly_contigs.fa_assembly.RAST.CDS.1791_mRNA.
- ATP + dIDP <-> ADP + dITP in the cytosol. ATP:dIDP phosphotransferase (EC 2.7.4.6), encoded by bin35_IDBA_re-assembly_contigs.fa_assembly.RAST.CDS.760_mRNA and bin35_IDBA_re-assembly_contigs.fa_assembly.RAST.CDS.760.
- ATP + trdrd -> H2O + dATP + trdox in the cytosol. 2'-Deoxyadenosine 5'-triphosphate:oxydized-thioredoxin 2'-oxidoreductase (EC 1.17.4.2), encoded by bin35_IDBA_re-assembly_contigs.fa_assembly.RAST.CDS.1401 and bin35_IDBA_re-assembly_contigs.fa_assembly.RAST.CDS.1401_mRNA.
- 5-Hydroxy-2-oxo-4-ureido-2,5-dihydro-1H-imidazole-5-carboxylate -> CO2 + (R)-Allantoin in the cytosol. rxn04457, no gene assigned.
- ATP + H2O -> ADP + Phosphate + H+ in the cytosol. ATP hydrolysis (EC 3.6.3.22, 3.6.3.31, 3.6.3.30, 3.6.3.19, 3.6.3.53, 3.6.3.54, 3.6.3.14, 3.6.4.13, 3.6.3.47, 3.6.4.11, 3.6.3.48, 3.6.4.4, 3.6.1.8, 3.6.3.26, 3.6.3.10, 3.6.3.34, 3.6.3.49, 3.6.3.3, 3.6.3.43, 3.6.4.6, 3.6.4.5, 3.6.3.55, 3.6.3.40, 3.6.3.23, 3.6.3.52, 3.6.3.25, 3.6.3.6, 3.6.1.15, 3.6.3.9, 3.6.4.8, 3.6.4.3, 3.6.3.29, 3.6.3.32, 3.6.3.28, 3.6.3.35, 3.6.3.42, 3.6.3.44, 3.6.3.5, 3.6.3.21, 3.6.3.2, 3.6.3.36, 3.6.3.41, 3.6.3.1, 3.6.3.37, 3.6.3.46, 3.6.3.51, 3.6.3.12, 3.6.3.50, 3.6.3.8, 3.6.3.27, 3.6.4.10, 3.6.4.7, 3.6.3.15, 3.6.3.7, 3.6.3.20, 3.6.3.33, 3.6.3.39, 3.6.3.16, 3.6.1.5, 3.6.4.9, 3.6.4.2, 3.6.3.38, 3.6.3.17, 3.6.3.4, 3.6.4.12, 3.6.3.11, 3.6.1.3, 3.6.3.24, 3.6.3.18, 3.6.4.1), no gene assigned.
- GTP + L-Aspartate + IMP -> Phosphate + GDP + 2 H+ + Adenylosuccinate in the cytosol. IMP:L-aspartate ligase (GDP-forming) (EC 6.3.4.4), encoded by bin35_IDBA_re-assembly_contigs.fa_assembly.RAST.CDS.1083 and bin35_IDBA_re-assembly_contigs.fa_assembly.RAST.CDS.1083_mRNA.
- H2O + IMP -> Phosphate + Inosine in the cytosol. Inosine 5'-monophosphate phosphohydrolase (EC 3.1.3.99, 3.1.3.5), encoded by bin35_IDBA_re-assembly_contigs.fa_assembly.RAST.CDS.2535 and bin35_IDBA_re-assembly_contigs.fa_assembly.RAST.CDS.2535_mRNA and bin35_IDBA_re-assembly_contigs.fa_assembly.RAST.CDS.650 and bin35_IDBA_re-assembly_contigs.fa_assembly.RAST.CDS.650_mRNA.
- ATP + Inosine -> ADP + H+ + IMP in the cytosol. ATP:inosine 5'-phosphotransferase (EC 2.7.1.73), encoded by bin35_IDBA_re-assembly_contigs.fa_assembly.RAST.CDS.272.